Pathway: Porphyrin metabolism - Hydrogenophaga sp. PAMC20947
KEGG pathway hyc00860
Organism: Hydrogenophaga sp. PAMC20947 (Prokaryotes > Bacteria > Betaproteobacteria > Hydrogenophaga)
Derived from the reference map by orthology, which does not show that the pathway is active here.
Class: Metabolism > Metabolism of cofactors and vitamins

Porphyrins are a group of chemical compounds with the backbone ring structure consisting of four linked pyrrole units. Metal complexes of porphyrins, as well as those of corrinoids with the one-carbon shorter ring structure, play important biological roles. They include iron-containing heme, magnesium-containing chlorophyll, nickel-containing coenzyme F430 and cobalt-containing cobamide (such as vitamin B12 coenzyme) as shown in this map.

Heme biosynthesis, plants and bacteria, glutamate => heme (module M00121, complete in this genome)
1. L-Glutamate => L-Glutamyl-tRNA(Glu). tRNA(Glu) + L-Glutamate + ATP <=> L-Glutamyl-tRNA(Glu) + Diphosphate + AMP (R05578, EC 6.1.1.17). Catalysed by glutamyl-tRNA synthetase: E5678_10435.
2. L-Glutamyl-tRNA(Glu) => (S)-4-Amino-5-oxopentanoate. L-Glutamyl-tRNA(Glu) + NADPH + H+ <=> (S)-4-Amino-5-oxopentanoate + tRNA(Glu) + NADP+ (R04109, EC 1.2.1.70). Catalysed by glutamyl-tRNA reductase: E5678_11965.
3. (S)-4-Amino-5-oxopentanoate => 5-Aminolevulinate. 5-Aminolevulinate <=> (S)-4-Amino-5-oxopentanoate (R02272, EC 5.4.3.8). Catalysed by glutamate-1-semialdehyde 2,1-aminomutase: E5678_05890, hemL (E5678_20815).
4. 5-Aminolevulinate => Porphobilinogen. 2 5-Aminolevulinate <=> Porphobilinogen + 2 H2O (R00036, EC 4.2.1.24). Catalysed by porphobilinogen synthase: hemB (E5678_16060).
5. Porphobilinogen => Hydroxymethylbilane. 4 Porphobilinogen + H2O <=> Hydroxymethylbilane + 4 Ammonia (R00084, EC 2.5.1.61). Catalysed by hydroxymethylbilane synthase: hemC (E5678_00795).
6. Hydroxymethylbilane => Uroporphyrinogen III. Hydroxymethylbilane <=> Uroporphyrinogen III + H2O (R03165, EC 4.2.1.75). Catalysed by uroporphyrinogen-III synthase: E5678_00800.
7. Uroporphyrinogen III => Coproporphyrinogen III. Uroporphyrinogen III <=> Coproporphyrinogen III + 4 CO2 (R03197, EC 4.1.1.37). Catalysed by uroporphyrinogen decarboxylase: E5678_15375.
8. Coproporphyrinogen III => Protoporphyrinogen IX. Coproporphyrinogen III + Oxygen <=> Protoporphyrinogen IX + 2 CO2 + 2 H2O (R03220, EC 1.3.3.3). Catalysed by coproporphyrinogen III oxidase: hemF (E5678_04425). Alternatively: Coproporphyrinogen III + 2 S-Adenosyl-L-methionine <=> Protoporphyrinogen IX + 2 CO2 + 2 L-Methionine + 2 5'-Deoxyadenosine (R06895, EC 1.3.98.3). Catalysed by oxygen-independent coproporphyrinogen III oxidase: hemN (E5678_03165).
9. Protoporphyrinogen IX => Protoporphyrin. Protoporphyrinogen IX + 3 Acceptor <=> Protoporphyrin + 3 Reduced acceptor (R12605, EC 1.3.99.-). Catalysed by protoporphyrinogen IX oxidase: E5678_16045.
10. Protoporphyrin => Heme. Protoporphyrin + Fe2+ <=> Heme + 2 H+ (R00310, EC 4.98.1.1). Catalysed by protoporphyrin/coproporphyrin ferrochelatase: E5678_02900.

Cobalamin biosynthesis, cobyrinate a,c-diamide => cobalamin (module M00122, complete in this genome)
1. Cob(II)yrinate a,c diamide => Adenosyl cobyrinate a,c diamide. 2 ATP + 2 Cob(II)yrinate a,c diamide + [Reduced NADPH---hemoprotein reductase] <=> 2 Triphosphate + 2 Adenosyl cobyrinate a,c diamide + [Oxidized NADPH---hemoprotein reductase] (R12184, EC 2.5.1.17). Catalysed by cob(I)alamin adenosyltransferase: E5678_16910, E5678_16920; cob(I)alamin adenosyltransferase: cobO (E5678_06905).
2. Adenosyl cobyrinate a,c diamide => Adenosyl cobyrinate hexaamide. Adenosyl cobyrinate a,c diamide + 4 L-Glutamine + 4 ATP + 4 H2O <=> Adenosyl cobyrinate hexaamide + 4 L-Glutamate + 4 Orthophosphate + 4 ADP (R05225, EC 6.3.5.10). Catalysed by adenosylcobyric acid synthase: E5678_06885.
3. Adenosyl cobyrinate hexaamide => Adenosyl cobinamide. ATP + Adenosyl cobyrinate hexaamide + (R)-1-Aminopropan-2-ol <=> ADP + Orthophosphate + Adenosyl cobinamide (R07302, EC 6.3.1.10). Catalysed by adenosylcobinamide-phosphate synthase: cobD (E5678_06895), E5678_10205.
4. Adenosyl cobinamide => Adenosyl cobinamide phosphate. Adenosyl cobinamide + ATP <=> Adenosyl cobinamide phosphate + ADP (R05221, EC 2.7.1.156). Catalysed by adenosylcobinamide kinase / adenosylcobinamide-phosphate guanylyltransferase: cobU (E5678_06925). Alternatively: Adenosyl cobinamide + GTP <=> Adenosyl cobinamide phosphate + GDP (R06558, EC 2.7.1.156). Catalysed by adenosylcobinamide kinase / adenosylcobinamide-phosphate guanylyltransferase: cobU.
  Alternative to steps 3-4: Adenosyl cobyrinate hexaamide => Adenosyl cobinamide phosphate. Adenosyl cobyrinate hexaamide + D-1-Aminopropan-2-ol O-phosphate + ATP <=> Adenosyl cobinamide phosphate + ADP + Orthophosphate (R06529, EC 6.3.1.10). Catalysed by adenosylcobinamide-phosphate synthase: cobD, E5678_10205.
5. Adenosyl cobinamide phosphate => Adenosine-GDP-cobinamide. Adenosyl cobinamide phosphate + GTP <=> Adenosine-GDP-cobinamide + Diphosphate (R05222, EC 2.7.7.62). Catalysed by adenosylcobinamide kinase / adenosylcobinamide-phosphate guanylyltransferase: cobU.
6. New starting compound: Dimethylbenzimidazole => N1-(5-Phospho-alpha-D-ribosyl)-5,6-dimethylbenzimidazole. Nicotinate D-ribonucleotide + Dimethylbenzimidazole <=> Nicotinate + N1-(5-Phospho-alpha-D-ribosyl)-5,6-dimethylbenzimidazole + H+ (R04148, EC 2.4.2.21). Catalysed by nicotinate-nucleotide--dimethylbenzimidazole phosphoribosyltransferase: cobT (E5678_06880), cobT (E5678_12500).
7. N1-(5-Phospho-alpha-D-ribosyl)-5,6-dimethylbenzimidazole => alpha-Ribazole. N1-(5-Phospho-alpha-D-ribosyl)-5,6-dimethylbenzimidazole + H2O <=> alpha-Ribazole + Orthophosphate (R04594, EC 3.1.3.73). Catalysed by alpha-ribazole phosphatase: E5678_06870.
8. Adenosine-GDP-cobinamide + alpha-Ribazole => Cobamide coenzyme. Cobamide coenzyme + GMP <=> Adenosine-GDP-cobinamide + alpha-Ribazole (R05223, EC 2.7.8.26). Catalysed by adenosylcobinamide-GDP ribazoletransferase: E5678_06875.

Further reactions
  Uroporphyrinogen III => Precorrin 2. 2 S-Adenosyl-L-methionine + Uroporphyrinogen III <=> 2 S-Adenosyl-L-homocysteine + Precorrin 2 (R03194, EC 2.1.1.107). Catalysed by uroporphyrin-III C-methyltransferase: cobA (E5678_09525); uroporphyrin-III C-methyltransferase: E5678_00805.
  Cobyrinate => Cob(II)yrinate a,c diamide. Cobyrinate + 2 L-Glutamine + 2 ATP + 2 H2O <=> Cob(II)yrinate a,c diamide + 2 L-Glutamate + 2 ADP + 2 Orthophosphate (R05815, EC 6.3.5.11). Catalysed by cobyrinic acid a,c-diamide synthase: E5678_06935.
  Hydrogenobyrinate => Hydrogenobyrinate a,c diamide. Hydrogenobyrinate + 2 L-Glutamine + 2 ATP + 2 H2O <=> Hydrogenobyrinate a,c diamide + 2 Orthophosphate + 2 L-Glutamate + 2 ADP (R05224, EC 6.3.5.9). Catalysed by cobyrinic acid a,c-diamide synthase: E5678_06935.
  Coproporphyrin III => Fe-coproporphyrin III. Fe-coproporphyrin III + 2 H+ <=> Coproporphyrin III + Fe2+ (R11329, EC 4.99.1.9). Catalysed by protoporphyrin/coproporphyrin ferrochelatase: E5678_02900.
  Siroheme => 12,18-Didecarboxysiroheme. Siroheme <=> 12,18-Didecarboxysiroheme + 2 CO2 (R12000, EC 4.1.1.111). Catalysed by siroheme decarboxylase: E5678_09445, E5678_09450, E5678_09455.
  Cob(I)yrinate a,c diamide => Adenosyl cobyrinate a,c diamide. Cob(I)yrinate a,c diamide + ATP <=> Adenosyl cobyrinate a,c diamide + Triphosphate (R05220, EC 2.5.1.17). Catalysed by cob(I)alamin adenosyltransferase: E5678_16910, E5678_16920; cob(I)alamin adenosyltransferase: cobO.
  Uroporphyrinogen I => Coproporphyrinogen I. Uroporphyrinogen I <=> Coproporphyrinogen I + 4 CO2 (R04972, EC 4.1.1.37). Catalysed by uroporphyrinogen decarboxylase: E5678_15375.
  Fe2+ => Fe3+. Oxygen + 4 Fe2+ + 4 H+ <=> 4 Fe3+ + 2 H2O (R00078, EC 1.16.3.1). Catalysed by bacterioferritin: E5678_04830, bfr (E5678_17810), E5678_21340.
  Heme => Heme O. Heme + H2O + trans,trans-Farnesyl diphosphate <=> Heme O + Diphosphate (R07411, EC 2.5.1.141). Catalysed by heme o synthase: E5678_21100.
  Heme => Biliverdin-IX-delta + Fe2+. Heme + 3 Reduced acceptor + 3 Oxygen <=> Biliverdin-IX-delta + CO + Fe2+ + 3 Acceptor + 3 H2O (R11816, EC 1.14.99.58). Catalysed by heme oxygenase (biliverdin-IX-beta and delta-forming): E5678_08275.
  Heme => Biliverdin-IX-beta + Fe2+. Heme + 3 Reduced acceptor + 3 Oxygen <=> Biliverdin-IX-beta + CO + Fe2+ + 3 Acceptor + 3 H2O (R11817, EC 1.14.99.58). Catalysed by heme oxygenase (biliverdin-IX-beta and delta-forming): E5678_08275.
  Dihydro-heme d1 => Heme d1. Dihydro-heme d1 + Acceptor <=> Heme d1 + Reduced acceptor (R12698). Catalysed by dihydro-heme d1 dehydrogenase: E5678_09435.
  Cob(I)alamin => Cobamide coenzyme. ATP + Cob(I)alamin <=> Triphosphate + Cobamide coenzyme (R01492, EC 2.5.1.17). Catalysed by cob(I)alamin adenosyltransferase: E5678_16910, E5678_16920; cob(I)alamin adenosyltransferase: cobO.
  Cobinamide => Adenosyl cobinamide. ATP + Cobinamide <=> Triphosphate + Adenosyl cobinamide (R07268, EC 2.5.1.17). Catalysed by cob(I)alamin adenosyltransferase: E5678_16910, E5678_16920; cob(I)alamin adenosyltransferase: cobO.

Other genes on the map
  E5678_21095: heme

Modules complete in this genome
  Heme biosynthesis, plants and bacteria, glutamate => heme (M00121)
  Cobalamin biosynthesis, cobyrinate a,c-diamide => cobalamin (M00122)
